Glycine, serine and threonine metabolism in Ammonifex degensii (strain DSM 10501 / KC4)
Subsystem of Path2Models BMID000000140325, a genome-scale metabolic model of Ammonifex degensii (strain DSM 10501 / KC4). It holds 21 reactions and 28 genes.
The model assigns no subsystems; reactions are grouped by the KEGG pathway of their KEGG reaction, so a group may be only a fragment of its pathway. Arrows are two-way because the pipeline did not curate directions.

1. ATP:L-aspartate 4-phosphotransferase (MNXR861_i), EC 2.7.2.4
   ATP + L-aspartate(1-) ⇌ 4-phosphonato-L-aspartic acid(2-) + ADP  (intracellular)
   Genes: Adeg_0884 or MetaCyc_GHG1_911_MONOMER
   KEGG R00480

2. L-Aspartate-4-semialdehyde:NADP+ oxidoreductase (phosphorylating) (MNXR832_i), EC 1.2.1.11
   H(+) + 4-phosphonato-L-aspartic acid(2-) + NADPH ⇌ L-aspartate 4-semialdehyde + NADP(+) + phosphate  (intracellular)
   Genes: Adeg_0350 or MetaCyc_GHG1_357_MONOMER
   KEGG R02291

3. L-Homoserine:NAD+ oxidoreductase (MNXR3044_i), EC 1.1.1.3
   H(+) + NADH(2-) + L-aspartate 4-semialdehyde ⇌ L-homoserine zwitterion + NAD(+)  (intracellular)
   Genes: Adeg_0882
   KEGG R01773

4. ATP:L-homoserine O-phosphotransferase (MNXR3047_i), EC 2.7.1.39
   H(+) + O-phosphonato-L-homoserine(2-) + ADP ⇌ ATP + L-homoserine zwitterion  (intracellular)
   Genes: Adeg_0883 or MetaCyc_GHG1_910_MONOMER
   KEGG R01771

5. L-homoserine:NADP+ oxidoreductase (MNXR3045_i), EC 1.1.1.3
   H(+) + L-aspartate 4-semialdehyde + NADPH ⇌ L-homoserine zwitterion + NADP(+)  (intracellular)
   Genes: Adeg_0882 or MetaCyc_GHG1_909_MONOMER
   KEGG R01775

6. 3-Phospho-D-glycerate:NAD+ 2-oxidoreductase (MNXR4184_i), EC 1.1.1.95
   H(+) + NADH(2-) + 3-phospho-hydroxypyruvate ⇌ 3-phospho-D-glycerate + NAD(+)  (intracellular)
   Genes: Adeg_0010 or MetaCyc_GHG1_10_MONOMER
   KEGG R01513

7. 2-Phospho-D-glycerate 2,3-phosphomutase (MNXR4195_i), EC 5.4.2.1, 5.4.2.4
   3-phospho-D-glycerate ⇌ 2-phospho-D-glycerate  (intracellular)
   Genes: Adeg_0182 or Adeg_1600 or MetaCyc_GHG1_185_MONOMER or MetaCyc_GHG1_1638_MONOMER
   KEGG R01518

8. L-threonine:NAD+ oxidoreductase (MNXR5057_i), EC 1.1.1.103
   2 H(+) + NADH(2-) + L-2-amino-3-oxobutanoate ⇌ L-threonine zwitterion + NAD(+)  (intracellular)
   KEGG R01465

9. O-phospho-L-homoserine phosphate-lyase (adding water;L-threonine-forming) (MNXR5064_i), EC 4.2.3.1, 4.2.99.2
   O-phosphonato-L-homoserine(2-) + H2O ⇌ L-threonine zwitterion + phosphate  (intracellular)
   Genes: Adeg_0107 or Adeg_0568 or MetaCyc_GHG1_109_MONOMER or MetaCyc_GHG1_586_MONOMER
   KEGG R01466

10. L-threonine ammonia-lyase (2-oxobutanoate-forming) (MNXR5058_i), EC 4.3.1.19
   NH4(+) + 2-oxobutanoate ⇌ L-threonine zwitterion  (intracellular)
   KEGG R00996

11. O-phospho-L-serine phosphohydrolase (MNXR4486_i), EC 3.1.3.2, 3.1.3.26, 3.1.3.3, 3.1.3.8
   H2O + O-phospho-L-serine ⇌ L-serine + phosphate  (intracellular)
   Genes: Adeg_1212
   KEGG R00582

12. 5,10-Methylenetetrahydrofolate:glycine hydroxymethyltransferase (MNXR2619_i), EC 2.1.2.1
   (6R)-5,10-methylenetetrahydrofolate + H2O + glycine ⇌ L-serine + (6S)-5,6,7,8-tetrahydrofolate  (intracellular)
   Genes: Adeg_0071 or MetaCyc_GHG1_73_MONOMER
   KEGG R00945

13. L-serine hydro-lyase [adding 1-C-(indol-3-yl)glycerol 3-phosphate; L-tryptophan and glyceraldehyde-3-phosphate-forming] (MNXR5139_i), EC 4.2.1.20
   H2O + D-glyceraldehyde 3-phosphate + L-tryptophan zwitterion ⇌ L-serine + (1S,2R)-1-C-(indol-3-yl)glycerol 3-phosphate(2-)  (intracellular)
   Genes: Adeg_1156 or Adeg_1157 or MetaCyc_GHG1_1188_MONOMER or MetaCyc_GHG1_1187_MONOMER
   KEGG R02722

14. L-Serine:glyoxylate aminotransferase (MNXR5465_i), EC 2.6.1.45
   L-serine + glyoxylate ⇌ glycine + 3-hydroxypyruvate  (intracellular)
   Genes: Adeg_0071
   KEGG R00588

15. L-serine ammonia-lyase (MNXR4812_i), EC 4.2.1.13, 4.3.1.15, 4.3.1.17, 4.3.1.19
   NH4(+) + pyruvate ⇌ L-serine  (intracellular)
   Genes: MetaCyc_GHG1_10_MONOMER
   KEGG R00220

16. L-serine hydro-lyase (adding homocysteine; L-cystathionine-forming) (MNXR1363_i), EC 4.2.1.22
   H2O + L-cystathionine dizwitterion ⇌ homocysteine zwitterion + L-serine  (intracellular)
   Genes: MetaCyc_GHG1_165_MONOMER
   KEGG R01290

17. Trimethylaminoacetate:L-homosysteine S-methyltransferase (MNXR949_i), EC 2.1.1.5
   homocysteine zwitterion + betaine ⇌ N,N-dimethylglycine zwitterion + L-methionine zwitterion  (intracellular)
   Genes: Adeg_1122
   KEGG R02821

18. S-aminomethyldihydrolipoylprotein:(6S)-tetrahydrofolate aminomethyltransferase (ammonia-forming) (MNXR55550_i), EC 2.1.2.10
   NH4(+) + dihydrolipoylprotein + (6R)-5,10-methylenetetrahydrofolate ⇌ (6S)-5,6,7,8-tetrahydrofolate + S(8)-aminomethyldihydrolipoylprotein  (intracellular)
   Genes: Adeg_0071
   KEGG R04125

19. L-cystathionine cysteine-lyase (deaminating; 2-oxobutanoate-forming) (MNXR1358_i), EC 4.4.1.1
   H2O + L-cystathionine dizwitterion ⇌ NH4(+) + 2-oxobutanoate + L-cysteine zwitterion  (intracellular)
   Genes: MetaCyc_GHG1_165_MONOMER
   KEGG R01001

20. aminoacetone:oxygen oxidoreductase(deaminating) (MNXR314_i), EC 1.4.3.21, 1.4.3.4
   NH4(+) + hydrogen peroxide + methylglyoxal ⇌ ammonioacetone + H2O + dioxygen  (intracellular)
   KEGG R02529

21. 3-Phosphoserine:2-oxoglutarate aminotransferase (MNXR32268_i), EC 2.6.1.52
   2-oxoglutarate + O-phospho-L-serine ⇌ 3-phospho-hydroxypyruvate + L-glutamate  (intracellular)
   Genes: MetaCyc_GHG1_9_MONOMER
   KEGG R04173

Genes: Adeg_0182, Adeg_1600, MetaCyc_GHG1_185_MONOMER, MetaCyc_GHG1_1638_MONOMER, Adeg_0010, MetaCyc_GHG1_10_MONOMER, Adeg_0884, MetaCyc_GHG1_911_MONOMER, Adeg_1212, Adeg_0071, MetaCyc_GHG1_73_MONOMER, Adeg_0107, Adeg_0568, MetaCyc_GHG1_109_MONOMER, MetaCyc_GHG1_586_MONOMER, Adeg_0350, MetaCyc_GHG1_357_MONOMER, Adeg_0883, MetaCyc_GHG1_910_MONOMER, Adeg_0882, MetaCyc_GHG1_909_MONOMER, Adeg_1156, Adeg_1157, MetaCyc_GHG1_1188_MONOMER, MetaCyc_GHG1_1187_MONOMER, Adeg_1122, MetaCyc_GHG1_165_MONOMER, MetaCyc_GHG1_9_MONOMER